MegaModel for ASV00002 from 166 GCFs (ModelSEED/ProjectNotebooks): Glycolysis / Gluconeogenesis
Organism: an organism or community that the file does not name
20 reactions and 49 genes.
The model file names no subsystems; reactions are grouped by the subsystem or pathway that their identifiers have in BiGG, VMH, KEGG or MetaCyc, so a group may be only a fragment of its pathway.

1. 6-phospho-beta-glucosidase (6PHBG), EC 3.2.1.86
   Salicin 6-phosphate + H2O → 2-(Hydroxymethyl)phenol + D-Glucose 6-phosphate  (cytosol)
   Genes: EFSG_RS15090 or EFSG_RS07965 or WP_002308640.1 or EFSG_RS08535 or WP_002308287.1 or WP_002294946.1 or EFSG_RS07970 or WP_002308762.1 or WP_002308322.1 or WP_002309643.1 or EFSG_RS06725
   MetaNetX MNXR68225

2. Glucose-6-Phosphate Isomerase (PGI), EC 5.3.1.9
   D-Glucose 6-phosphate ⇌ D-Fructose 6-phosphate  (cytosol)
   Genes: 565659.3.271_27.peg
   MetaNetX MNXR102535

3. beta-D-Glucose 6-phosphate ketol-isomerase (G6PI3), EC 5.3.1.9
   beta-D-glucose 6-phosphate ⇌ D-Fructose 6-phosphate  (cytosol)
   Genes: WP_002290415.1 or EFSG_RS08755
   MetaNetX MNXR82946

4. Phosphofructokinase (PFK), EC 2.7.1.11
   ATP + D-Fructose 6-phosphate → ADP + D-Fructose 1,6-bisphosphate + H+  (cytosol)
   Genes: 565659.3.2123_22.peg
   MetaNetX MNXR102507

5. Fructose-Bisphosphate Aldolase (FBA), EC 4.1.2.13
   D-Fructose 1,6-bisphosphate ⇌ Dihydroxyacetone phosphate + Glyceraldehyde 3-phosphate  (cytosol)
   Genes: 565659.3.1918_5.peg or 565659.3.2375_5.peg
   Rhea 14732; KEGG R01068; MetaNetX MNXR99459

6. Triose-Phosphate Isomerase (TPI), EC 5.3.1.1
   Dihydroxyacetone phosphate ⇌ Glyceraldehyde 3-phosphate  (cytosol)
   Genes: 565659.3.1276_45.peg
   KEGG R01015; MetaNetX MNXR104918

7. Glyceraldehyde-3-Phosphate Dehydrogenase (GAPD), EC 1.2.1.12, 1.2.1.59
   Glyceraldehyde 3-phosphate + NAD+ + phosphate ⇌ 3-Phospho-D-glyceroyl phosphate + H+ + NADH  (cytosol)
   Genes: 565659.3.1274_11.peg or 565659.3.769_11.peg
   Rhea 10303; KEGG R01061; MetaNetX MNXR100040

8. Phosphoglycerate Kinase (PGK), EC 2.7.2.3
   3-Phospho-D-glycerate + ATP ⇌ 3-Phospho-D-glyceroyl phosphate + ADP  (cytosol)
   Genes: 565659.3.1275_30.peg
   Rhea 14804; KEGG R01512; MetaNetX MNXR102538

9. Fructose-Bisphosphatase (FBP), EC 3.1.3.11
   D-Fructose 1,6-bisphosphate + H2O → D-Fructose 6-phosphate + phosphate  (cytosol)
   Genes: 565659.3.1246_9.peg
   MetaNetX MNXR99465

10. Arbutin 6-phosphate glucohydrolase (AB6PGH2), EC 3.2.1.86
   Arbutin 6-phosphate + H2O → beta-D-glucose 6-phosphate + Hydroquinone  (cytosol)
   Genes: EFSG_RS06725 or WP_002309643.1 or EFSG_RS07970 or WP_002308322.1 or WP_002308762.1 or WP_002308640.1 or WP_002308287.1 or EFSG_RS08535 or WP_002294946.1 or EFSG_RS15090 or EFSG_RS07965 or WP_002308640.1 or EFSG_RS08535 or WP_002308287.1 or WP_002294946.1 or EFSG_RS15090 or EFSG_RS07965 or WP_002309643.1 or EFSG_RS06725 or EFSG_RS07970 or WP_002308762.1 or WP_002308322.1
   MetaNetX MNXR79708

11. phosphoglucomutase (PGMT2), EC 5.4.2.2
   beta D-Glucose 1-phosphate ⇌ beta-D-glucose 6-phosphate  (cytosol)
   Genes: EFSG_RS18145 or WP_002310736.1 or WP_002311048.1 or EFSG_RS19505 or EFSG_RS15520 or EFSG_RS06875 or WP_002310736.1 or EFSG_RS18145 or EFSG_RS15520 or EFSG_RS19505 or WP_002311048.1 or EFSG_RS06875
   MetaNetX MNXR6562

12. Enolase (ENO), EC 4.2.1.11
   D-Glycerate 2-phosphate ⇌ H2O + Phosphoenolpyruvate  (cytosol)
   Genes: 565659.3.1277_3.peg
   Rhea 10167; KEGG R00658; MetaNetX MNXR97932

13. Pyruvate Kinase (PYK), EC 2.7.1.40
   ADP + H+ + Phosphoenolpyruvate → ATP + Pyruvate  (cytosol)
   Genes: 565659.3.2124_36.peg
   Rhea 18160; KEGG R00200; MetaNetX MNXR103371

14. L-Lactate Dehydrogenase (LDH_L), EC 1.1.1.27
   L-lactate + NAD+ ⇌ H+ + NADH + Pyruvate  (cytosol)
   Genes: WP_002287399.1 or WP_002309279.1 or EFSG_RS10845 or EFSG_RS16740 or EFSG_RS10845 or EFSG_RS16740 or WP_002309279.1 or WP_002287399.1
   Rhea 23447; KEGG R00703; MetaNetX MNXR101040

15. aldose 1-epimerase (glucose), reversible (GALM1r), EC 5.1.3.3
   beta D-glucose ⇌ D-glucose  (cytosol)
   Genes: WP_002309552.1 or EFSG_RS18140 or EFSG_RS06140 or EFSG_RS18305 or EFSG_RS19510
   MetaNetX MNXR93728

16. Hexokinase (D-Glucose:ATP) (HEX1), EC 2.7.1.1, 2.7.1.2
   ATP + D-glucose → ADP + D-Glucose 6-phosphate + H+  (cytosol)
   Genes: EFSG_RS08935 or WP_002308870.1
   Rhea 17828; KEGG R00299; MetaNetX MNXR100612

17. glycine-cleavage complex (GCCc), EC 1.8.1.4
   Dihydrolipolprotein + NAD+ → Lipoylprotein + H+ + NADH  (cytosol)
   Genes: (unknown gene and EFSG_RS06555) or (unknown gene and EFSG_RS06555 and unknown gene)
   MetaNetX MNXR2572

18. ATPD-glucose 6-phosphotransferase (HEXb), EC 2.7.1.1
   ATP + beta D-glucose → ADP + beta-D-glucose 6-phosphate + H+  (cytosol)
   Genes: EFSG_RS08935 or WP_002308870.1
   MetaNetX MNXR5673

19. pyruvate dehydrogenase (dihydrolipoamide dehydrogenase) (PDHc), EC 1.8.1.4
   dihydrolipoamide + NAD+ → H+ + lipoamide + NADH  (cytosol)
   Genes: EFSG_RS11570 or EFSG_RS06245
   MetaNetX MNXR55548

20. Phosphoglycerate Mutase (PGM), EC 5.4.2.1, 5.4.2.11, 5.4.2.12
   D-Glycerate 2-phosphate ⇌ 3-Phospho-D-glycerate  (cytosol)
   Genes: 565659.3.1143_33.peg or 565659.3.1402_33.peg or 565659.3.2570_33.peg or 565659.3.2571_33.peg or 565659.3.474_33.peg
   Rhea 15904; KEGG R01518; MetaNetX MNXR102547